Alanine, aspartate and glutamate metabolism in Eubacterium ventriosum
Subsystem of 39496.16 (emmamglass/ProbioticsAndWomensHealth), a genome-scale metabolic model of Eubacterium ventriosum. It holds 12 reactions and 25 genes.
The model file names no subsystems; reactions are grouped by the subsystem or pathway that their identifiers have in BiGG, VMH, KEGG or MetaCyc, so a group may be only a fragment of its pathway.
The model names genes by KEGG entries, such as ere:EUBREC_0634. These are probably homologs, not this organism's own genes.

- 2-Oxosuccinamate + H2O ⇌ NH3 + Oxaloacetate in the cytosol. 2-Oxosuccinamate amidohydrolase (EC 3.5.1.-, 3.5.1.3), encoded by ere:EUBREC_0634 or ruk:A4V00_18995.
- L-Aspartate + 2-Oxoglutarate ⇌ Oxaloacetate + L-Glutamate in the cytosol. 2-oxoglutarate-glutamate aminotransferase (EC 2.6.1.1), encoded by carg:RSJ17_02305 or phx:KGNDJEFE_02351.
- NADP + 2 L-Glutamate ⇌ NADPH + 2-Oxoglutarate + L-Glutamine + H+ in the cytosol. GOGAT (EC 1.4.1.13), encoded by ipo:Ilyop_1750 or rev:HUE57_11660 or esr:ES1_02540 or rim:ROI_11740 or rho:RHOM_09645 or loki:Lokiarch_37030.
- H2O + NADP + L-Glutamate ⇌ NH3 + NADPH + 2-Oxoglutarate + H+ in the cytosol. Glutamate Dehydrogenase 2 (EC 1.4.1.3, 1.4.1.4), encoded by ipo:Ilyop_1750 or cls:CXIVA_11600 or rev:HUE57_11660 or esr:ES1_02540 or rim:ROI_11740 or rho:RHOM_09645 or loki:Lokiarch_37030.
- 2-Oxoglutaramate + H2O ⇌ NH3 + 2-Oxoglutarate in the cytosol. 2-Oxoglutaramate amidohydrolase (EC 3.5.1.-, 3.5.1.111, 3.5.1.3), encoded by ere:EUBREC_0634 or ruk:A4V00_18995.
- L-Glutamine + D-fructose-6-phosphate ⇌ L-Glutamate + D-Glucosamine phosphate in the cytosol. Glucosamine--Fructose-6-Phosphate Aminotransferase (Isomerizing) (EC 2.6.1.16), encoded by spoa:EQM13_15215 or rus:RBI_I00999 or dtu:Dtur_1620.
- ATP + NH3 + L-Glutamate → ADP + Phosphate + L-Glutamine + H+ in the cytosol. Glutamate-Ammonia Ligase (EC 6.3.1.2), encoded by csci:HDCHBGLK_00646 or eel:EUBELI_00431.
- H2O + L-Glutamine → NH3 + L-Glutamate in the cytosol. GLUN (EC 3.5.1.2, 3.5.1.38, 6.3.5.4), encoded by rix:RO1_16520 or bhan:CGC63_04220 or pbut:DTO10_18605 or haxi:HAALTHF_04080n.
- H2O + ATP + L-Aspartate + L-Glutamine → L-Asparagine + PPi + AMP + L-Glutamate + 2 H+ in the cytosol. AS (EC 6.3.5.4), encoded by cpro:CPRO_10620 or cle:Clole_1047.
- H2O + O2 + L-Aspartate → NH3 + H2O2 + Oxaloacetate in the cytosol. L-ASPARTATE-OXIDASE-RXN (EC 1.4.3.16, 1.4.3.2), encoded by ebm:SG0102_13400.
- ATP + L-Aspartate + Citrulline → PPi + AMP + 2 H+ + L-Argininosuccinate in the cytosol. ARGSS (EC 6.3.4.5), encoded by ere:EUBREC_1607.
- L-Argininosuccinate ⇌ L-Arginine + Fumarate in the cytosol. 2-(Nomega-L-arginino)succinate arginine-lyase (fumarate-forming) (EC 4.3.2.1), encoded by cbol:CGC65_21970.

Genes: ipo:Ilyop_1750, rev:HUE57_11660, esr:ES1_02540, rim:ROI_11740, rho:RHOM_09645, loki:Lokiarch_37030, cls:CXIVA_11600, csci:HDCHBGLK_00646, eel:EUBELI_00431, carg:RSJ17_02305, phx:KGNDJEFE_02351, ere:EUBREC_0634, ruk:A4V00_18995, spoa:EQM13_15215, rus:RBI_I00999, dtu:Dtur_1620, rix:RO1_16520, bhan:CGC63_04220, pbut:DTO10_18605, haxi:HAALTHF_04080n, cpro:CPRO_10620, cle:Clole_1047, cbol:CGC65_21970, ebm:SG0102_13400, ere:EUBREC_1607